Exchange in an organism or community that the file does not name (part 1 of 9)
Subsystem of Model Exported from COBRA Toolbox (llvdrhau/Alquimia_Biorefinery_design_and_optimisation), a genome-scale metabolic model of an organism or community that the file does not name. It holds 1155 reactions and 612 genes.

reaction | equation | compartment | EC | gene rule | PMID
rxn02483_c0: 4-Carboxymuconolactone carboxy-lyase | H+ + 4-Carboxymuconolactone -> CO2 + 3-oxoadipate-enol-lactone | cytoplasma | 4.1.1.44 | Propionibacterium_freudenreichii_subsp._shermanii_CIRM-BIA1.CDS.1967 or Propionibacterium_freudenreichii_subsp._shermanii_CIRM-BIA1.CDS.740 | -
rxn08851_c0: Lysophospholipase L2 (2-acylglycerophosphoglycerol, n-C18:1) | H2O + 2-Acyl-sn-glycero-3-phosphoglycerol octadec-11-enoyl <-> H+ + Glycerophosphoglycerol + octadecenoate | cytoplasma | 3.1.1.5 | Propionibacterium_freudenreichii_subsp._shermanii_CIRM-BIA1.CDS.520 or Propionibacterium_freudenreichii_subsp._shermanii_CIRM-BIA1.CDS.2299 | -
rxn08814_c0: Lysophospholipase L1 (2-acylglycerophosphoglycerol, n-C16:1) (periplasm) | H2O + 1-Acyl-sn-glycero-3-phosphoglycerol hexadec-9-enoyl <-> H+ + Glycerophosphoglycerol + hexadecenoate | cytoplasma | 3.1.1.5 | Propionibacterium_freudenreichii_subsp._shermanii_CIRM-BIA1.CDS.520 or Propionibacterium_freudenreichii_subsp._shermanii_CIRM-BIA1.CDS.2299 | -
rxn08816_c0: Lysophospholipase L1 (2-acylglycerophosphoglycerol, n-C18:1) (periplasm) | H2O + 1-Acyl-sn-glycero-3-phosphoglycerol octadec-11-enoyl <-> H+ + Glycerophosphoglycerol + octadecenoate | cytoplasma | 3.1.1.5 | Propionibacterium_freudenreichii_subsp._shermanii_CIRM-BIA1.CDS.520 or Propionibacterium_freudenreichii_subsp._shermanii_CIRM-BIA1.CDS.2299 | -
rxn08812_c0: Lysophospholipase L1 (2-acylglycerophosphoglycerol, n-C14:1) (periplasm) | H2O + 1-Acyl-sn-glycero-3-phosphoglycerol tetradec-7-enoyl <-> H+ + Glycerophosphoglycerol + tetradecenoate | cytoplasma | 3.1.1.5 | Propionibacterium_freudenreichii_subsp._shermanii_CIRM-BIA1.CDS.520 or Propionibacterium_freudenreichii_subsp._shermanii_CIRM-BIA1.CDS.2299 | -
rxn08669_c0: Glycerophosphodiester phosphodiesterase (Glycerophosphoglycerol) | H2O + Glycerophosphoglycerol -> Glycerol-3-phosphate + Glycerol | cytoplasma | 3.1.4.46 | Propionibacterium_freudenreichii_subsp._shermanii_CIRM-BIA1.CDS.1126 or Propionibacterium_freudenreichii_subsp._shermanii_CIRM-BIA1.CDS.174 or Propionibacterium_freudenreichii_subsp._shermanii_CIRM-BIA1.CDS.2300 | -
rxn08800_c0: Lysophospholipase L1 (2-acylglycerophosphotidate, n-C16:1) (periplasm) | H2O + 1-hexadec-9-enoyl-sn-glycerol 3-phosphate <-> H+ + Glycerol-3-phosphate + hexadecenoate | cytoplasma | 3.1.1.5 | Propionibacterium_freudenreichii_subsp._shermanii_CIRM-BIA1.CDS.520 or Propionibacterium_freudenreichii_subsp._shermanii_CIRM-BIA1.CDS.2299 | -
rxn08823_c0: Lysophospholipase L2 (2-acylglycerophosphotidate, n-C18:1) | H2O + 2-octadec-11-enoyl-sn-glycerol 3-phosphate <-> H+ + Glycerol-3-phosphate + octadecenoate | cytoplasma | 3.1.1.5 | Propionibacterium_freudenreichii_subsp._shermanii_CIRM-BIA1.CDS.520 or Propionibacterium_freudenreichii_subsp._shermanii_CIRM-BIA1.CDS.2299 | -
rxn10259_c0: isoheptadecanoyl-CDPdiacylglycerol:sn-glycerol-3-phosphate 3-phosphatidyltransferase | Glycerol-3-phosphate + CDP-1,2-diisoheptadecanoylglycerol <-> CMP + Diisoheptadecanoylphosphatidylglycerophosphate | cytoplasma | 2.7.8.5 | Propionibacterium_freudenreichii_subsp._shermanii_CIRM-BIA1.CDS.1344 or Propionibacterium_freudenreichii_subsp._shermanii_CIRM-BIA1.CDS.1266 or Propionibacterium_freudenreichii_subsp._shermanii_CIRM-BIA1.CDS.1269 | -
rxn08822_c0: Lysophospholipase L2 (2-acylglycerophosphotidate, n-C18:0) | H2O + 2-octadecanoyl-sn-glycerol 3-phosphate <-> H+ + Glycerol-3-phosphate + ocdca | cytoplasma | 3.1.1.5 | Propionibacterium_freudenreichii_subsp._shermanii_CIRM-BIA1.CDS.520 or Propionibacterium_freudenreichii_subsp._shermanii_CIRM-BIA1.CDS.2299 | -
rxn09111_c0: Phosphatidylglycerol synthase (n-C16:0) | Glycerol-3-phosphate + CDP-1,2-dihexadecanoylglycerol <-> CMP + Phosphatidylglycerophosphate dihexadecanoyl | cytoplasma | 2.7.8.5 | Propionibacterium_freudenreichii_subsp._shermanii_CIRM-BIA1.CDS.1344 or Propionibacterium_freudenreichii_subsp._shermanii_CIRM-BIA1.CDS.1266 or Propionibacterium_freudenreichii_subsp._shermanii_CIRM-BIA1.CDS.1269 | -
rxn10263_c0: anteisopentadecanoyl-CDPdiacylglycerol:sn-glycerol-3-phosphate 3-phosphatidyltransferase | Glycerol-3-phosphate + CDP-1,2-dianteisopentadecanoylglycerol <-> CMP + Dianteisopentadecanoylphosphatidylglycerophosphate | cytoplasma | 2.7.8.5 | Propionibacterium_freudenreichii_subsp._shermanii_CIRM-BIA1.CDS.1344 or Propionibacterium_freudenreichii_subsp._shermanii_CIRM-BIA1.CDS.1266 or Propionibacterium_freudenreichii_subsp._shermanii_CIRM-BIA1.CDS.1269 | -
rxn09114_c0: Phosphatidylglycerol synthase (n-C18:1) | Glycerol-3-phosphate + CDP-1,2-dioctadec-11-enoylglycerol <-> CMP + Phosphatidylglycerophosphate dioctadec-11-enoyl | cytoplasma | 2.7.8.5 | Propionibacterium_freudenreichii_subsp._shermanii_CIRM-BIA1.CDS.1344 or Propionibacterium_freudenreichii_subsp._shermanii_CIRM-BIA1.CDS.1266 or Propionibacterium_freudenreichii_subsp._shermanii_CIRM-BIA1.CDS.1269 | -
rxn08817_c0: Lysophospholipase L2 (2-acylglycerophosphotidate, n-C12:0) | H2O + 2-dodecanoyl-sn-glycerol 3-phosphate <-> H+ + Glycerol-3-phosphate + ddca | cytoplasma | 3.1.1.5 | Propionibacterium_freudenreichii_subsp._shermanii_CIRM-BIA1.CDS.520 or Propionibacterium_freudenreichii_subsp._shermanii_CIRM-BIA1.CDS.2299 | -
rxn08799_c0: Lysophospholipase L1 (2-acylglycerophosphotidate, n-C16:0) (periplasm) | H2O + 1-hexadecanoyl-sn-glycerol 3-phosphate <-> H+ + Glycerol-3-phosphate + Palmitate | cytoplasma | 3.1.1.5 | Propionibacterium_freudenreichii_subsp._shermanii_CIRM-BIA1.CDS.520 or Propionibacterium_freudenreichii_subsp._shermanii_CIRM-BIA1.CDS.2299 | -
rxn08821_c0: Lysophospholipase L2 (2-acylglycerophosphotidate, n-C16:1) | H2O + 2-hexadec-9-enoyl-sn-glycerol 3-phosphate <-> H+ + Glycerol-3-phosphate + hexadecenoate | cytoplasma | 3.1.1.5 | Propionibacterium_freudenreichii_subsp._shermanii_CIRM-BIA1.CDS.520 or Propionibacterium_freudenreichii_subsp._shermanii_CIRM-BIA1.CDS.2299 | -
rxn08557_c0: glycerol-3-phosphate dehydrogenase (menaquinone-8) | Glycerol-3-phosphate + Menaquinone 8 -> Glycerone-phosphate + Menaquinol 8 | cytoplasma | 1.1.99.5 | Propionibacterium_freudenreichii_subsp._shermanii_CIRM-BIA1.CDS.1320 and Propionibacterium_freudenreichii_subsp._shermanii_CIRM-BIA1.CDS.1321 and Propionibacterium_freudenreichii_subsp._shermanii_CIRM-BIA1.CDS.1322 | -
rxn00744_c0: ATP:glycerone phosphotransferase | ATP + Glycerone <-> ADP + Glycerone-phosphate | cytoplasma | 2.7.1.29 | Propionibacterium_freudenreichii_subsp._shermanii_CIRM-BIA1.CDS.2223 | -
rxn02988_c0: quinolinate synthase | Glycerone-phosphate + Iminoaspartate -> 2 H2O + Phosphate + H+ + Quinolinate | cytoplasma | 2.5.1.72 | Propionibacterium_freudenreichii_subsp._shermanii_CIRM-BIA1.CDS.958 | -
rxn02402_c0: Nicotinate-nucleotide:pyrophosphate phosphoribosyltransferase | 2 H+ + PRPP + Quinolinate -> CO2 + PPi + Nicotinate ribonucleotide | cytoplasma | 2.4.2.19 | Propionibacterium_freudenreichii_subsp._shermanii_CIRM-BIA1.CDS.956 | -
rxn02897_c0: Nicotinate-nucleotide:dimethylbenzimidazole | Nicotinate ribonucleotide + Dimethylbenzimidazole <-> H+ + Niacin + alpha-Ribazole 5'-phosphate | cytoplasma | 2.4.2.21 | Propionibacterium_freudenreichii_subsp._shermanii_CIRM-BIA1.CDS.672 | -
rxn01265_c0: Nicotinate D-ribonucleotide:pyrophosphate phosphoribosyltransferase | H+ + PRPP + Niacin -> PPi + Nicotinate ribonucleotide | cytoplasma | 2.4.2.11 | Propionibacterium_freudenreichii_subsp._shermanii_CIRM-BIA1.CDS.795 | -
rxn02155_c0: ATP:nicotinamide-nucleotide adenylyltransferase | ATP + Nicotinate ribonucleotide -> PPi + Deamido-NAD | cytoplasma | 2.7.7.1, 2.7.7.18 | Propionibacterium_freudenreichii_subsp._shermanii_CIRM-BIA1.CDS.887 | -
rxn00138_c0: Deamino-NAD+:ammonia ligase (AMP-forming) | ATP + NH3 + Deamido-NAD -> NAD + PPi + AMP | cytoplasma | 6.3.1.5, 6.3.5.1 | Propionibacterium_freudenreichii_subsp._shermanii_CIRM-BIA1.CDS.2270 | -
rxn00190_c0: Deamido-NAD+:L-glutamine amido-ligase (AMP-forming) | H2O + ATP + L-Glutamine + Deamido-NAD -> NAD + PPi + AMP + L-Glutamate | cytoplasma | 6.3.5.1 | Propionibacterium_freudenreichii_subsp._shermanii_CIRM-BIA1.CDS.2270 | -
rxn00689_c0: Tetrahydrofolate:L-glutamate gamma-ligase (ADP-forming) | ATP + L-Glutamate + Tetrahydrofolate -> ADP + Phosphate + H+ + THF-L-glutamate | cytoplasma | 6.3.2.17 | Propionibacterium_freudenreichii_subsp._shermanii_CIRM-BIA1.CDS.872 | -
rxn12640_c0: aminopeptidase | H2O + ala-L-glu-L <-> L-Glutamate + L-Alanine | cytoplasma | - | Propionibacterium_freudenreichii_subsp._shermanii_CIRM-BIA1.CDS.1113 or Propionibacterium_freudenreichii_subsp._shermanii_CIRM-BIA1.CDS.847 or Propionibacterium_freudenreichii_subsp._shermanii_CIRM-BIA1.CDS.1609 or Propionibacterium_freudenreichii_subsp._shermanii_CIRM-BIA1.CDS.635 | -
rxn00194_c0: L-Glutamate 1-carboxy-lyase | L-Glutamate + H+ -> CO2 + GABA | cytoplasma | 4.1.1.15 | Propionibacterium_freudenreichii_subsp._shermanii_CIRM-BIA1.CDS.2307 | -
rxn01459_c0: 4-Aminobutyraldehyde:NAD+ oxidoreductase | NADPH + 2 H+ + GABA -> H2O + NADP + 4-Aminobutanal | cytoplasma | 1.2.1.3 | Propionibacterium_freudenreichii_subsp._shermanii_CIRM-BIA1.CDS.1542 | -
rxn01851_c0: 4-aminobutanal:NAD+ 1-oxidoreductase | H2O + NAD + 4-Aminobutanal -> NADH + 2 H+ + GABA | cytoplasma | 1.2.1.-, 1.2.1.19, 1.2.1.3 | Propionibacterium_freudenreichii_subsp._shermanii_CIRM-BIA1.CDS.201 | -
rxn10136_c0: 4-aminobutyrate/glutamate antiport | L-Glutamate [extracellular] + GABA [cytoplasma] <-> L-Glutamate [cytoplasma] + GABA [extracellular] | several | - | Propionibacterium_freudenreichii_subsp._shermanii_CIRM-BIA1.CDS.2308 | -
rxn00555_c0: L-Glutamine:D-fructose-6-phosphate aminotransferase (hexose | L-Glutamine + D-fructose-6-phosphate <-> L-Glutamate + D-Glucosamine phosphate | cytoplasma | 2.6.1.16 | Propionibacterium_freudenreichii_subsp._shermanii_CIRM-BIA1.CDS.663 | -
rxn00527_c0: L-Tyrosine:2-oxoglutarate aminotransferase | 2-Oxoglutarate + L-Tyrosine <-> L-Glutamate + p-hydroxyphenylpyruvate | cytoplasma | 2.6.1.1, 2.6.1.5, 2.6.1.57 | - | -
rxn12634_c0: aminopeptidase | H2O + gly-glu-L <-> L-Glutamate + Glycine | cytoplasma | - | Propionibacterium_freudenreichii_subsp._shermanii_CIRM-BIA1.CDS.1113 or Propionibacterium_freudenreichii_subsp._shermanii_CIRM-BIA1.CDS.847 or Propionibacterium_freudenreichii_subsp._shermanii_CIRM-BIA1.CDS.1609 or Propionibacterium_freudenreichii_subsp._shermanii_CIRM-BIA1.CDS.635 | -
rxn06937_c0: L-Glutamate:tRNA(Glu) ligase (AMP-forming) | ATP + L-Glutamate + H+ + tRNA-Glu -> PPi + AMP + L-Glutamyl-tRNA-Glu | cytoplasma | 6.1.1.17, 6.1.1.24 | Propionibacterium_freudenreichii_subsp._shermanii_CIRM-BIA1.CDS.603 | -
rxn06591_c0: L-glutamate-semialdehyde: NADP+ | NADPH + H+ + L-Glutamyl-tRNA-Glu <-> NADP + L-Glutamate1-semialdehyde + tRNA-Glu | cytoplasma | 1.2.1.70 | Propionibacterium_freudenreichii_subsp._shermanii_CIRM-BIA1.CDS.1874 | -
rxn01629_c0: (S)-4-Amino-5-oxopentanoate 4,5-aminomutase | 5-Aminolevulinate <-> L-Glutamate1-semialdehyde | cytoplasma | 5.4.3.8 | Propionibacterium_freudenreichii_subsp._shermanii_CIRM-BIA1.CDS.1903 or Propionibacterium_freudenreichii_subsp._shermanii_CIRM-BIA1.CDS.1865 | -
rxn03445_c0: O-Phospho-4-hydroxy-L-threonine:2-oxoglutarate aminotransferase | 2-Oxoglutarate + 4-(Phosphonooxy)-threonine <-> L-Glutamate + 2-Oxo-3-hydroxy-4-phosphobutanoate | cytoplasma | 2.6.1.52 | Propionibacterium_freudenreichii_subsp._shermanii_CIRM-BIA1.CDS.1808 | -
rxn01257_c0: chorismate:L-glutamine aminotransferase | L-Glutamine + Chorismate <-> L-Glutamate + ADC | cytoplasma | 2.6.1.85 | Propionibacterium_freudenreichii_subsp._shermanii_CIRM-BIA1.CDS.151 or Propionibacterium_freudenreichii_subsp._shermanii_CIRM-BIA1.CDS.242 | -
rxn01603_c0: 7,8-dihydropteroate:L-glutamate ligase (ADP-forming) | ATP + L-Glutamate + Dihydropteroate -> ADP + Phosphate + H+ + Dihydrofolate | cytoplasma | 6.3.2.12, 6.3.2.17 | Propionibacterium_freudenreichii_subsp._shermanii_CIRM-BIA1.CDS.872 | -
rxn01602_c0: Dihydrofolate:NADP+ oxidoreductase | NADP + Dihydrofolate <-> NADPH + H+ + Folate | cytoplasma | 1.5.1.3 | Propionibacterium_freudenreichii_subsp._shermanii_CIRM-BIA1.CDS.802 | -
rxn00686_c0: 5,6,7,8-Tetrahydrofolate:NADP+ oxidoreductase | NADP + Tetrahydrofolate <-> NADPH + H+ + Dihydrofolate | cytoplasma | 1.5.1.3 | Propionibacterium_freudenreichii_subsp._shermanii_CIRM-BIA1.CDS.802 | -
rxn02339_c0: 4-Hydroxy-L-glutamate:2-oxoglutarate aminotransferase | 2-Oxoglutarate + 4-Hydroxy-L-glutamate <-> L-Glutamate + 4-Hydroxy-2-oxoglutarate | cytoplasma | 2.6.1.23 | Propionibacterium_freudenreichii_subsp._shermanii_CIRM-BIA1.CDS.1405 or Propionibacterium_freudenreichii_subsp._shermanii_CIRM-BIA1.CDS.530 or Propionibacterium_freudenreichii_subsp._shermanii_CIRM-BIA1.CDS.2316 | -
rxn01210_c0: 10-Formyltetrahydrofolate:L-glutamate ligase (ADP-forming) | ATP + L-Glutamate + 10-Formyltetrahydrofolate -> ADP + Phosphate + H+ + 10-Formyl-THF-L-glutamate | cytoplasma | 6.3.2.12, 6.3.2.17 | Propionibacterium_freudenreichii_subsp._shermanii_CIRM-BIA1.CDS.872 | -
rxn01204_c0: 4-Aminobutanoate:2-oxoglutarate aminotransferase | 2-Oxoglutarate + GABA <-> L-Glutamate + 4-Oxobutanoate | cytoplasma | 2.6.1.19 | Propionibacterium_freudenreichii_subsp._shermanii_CIRM-BIA1.CDS.991 | -
rxn00184_c0: L-Glutamate:NADP+ oxidoreductase (deaminating) | H2O + NADP + L-Glutamate <-> NADPH + NH3 + 2-Oxoglutarate + H+ | cytoplasma | 1.4.1.3, 1.4.1.4 | Propionibacterium_freudenreichii_subsp._shermanii_CIRM-BIA1.CDS.1762 | -
rxn11702_c0: 2-succinyl-5-enolpyruvyl-6-hydroxy-3-cyclohexene-1-carboxylate | 2-Oxoglutarate + H+ + Isochorismate -> CO2 + 2-Succinyl-5-enolpyruvyl-6-hydroxy-3-cyclohexene-1-carboxylate | cytoplasma | 2.2.1.9 | Propionibacterium_freudenreichii_subsp._shermanii_CIRM-BIA1.CDS.788 | -
rxn11703_c0: 2-succinyl-6-hydroxy-2,4-cyclohexadiene-1-carboxylate synthase | 2-Succinyl-5-enolpyruvyl-6-hydroxy-3-cyclohexene-1-carboxylate -> Pyruvate + SHCHC | cytoplasma | 4.2.99.20 | Open_problem | -
rxn03909_c0: 1-Deoxy-D-xylulose-5-phosphate pyruvate-lyase (carboxylating) | Pyruvate + H+ + Glyceraldehyde3-phosphate -> CO2 + 1-deoxy-D-xylulose5-phosphate | cytoplasma | 2.2.1.7 | Propionibacterium_freudenreichii_subsp._shermanii_CIRM-BIA1.CDS.1278 | -
rxn09310_c0: thiazole phosphate synthesis | ATP + L-Tyrosine + L-Cysteine + 1-deoxy-D-xylulose5-phosphate -> H2O + CO2 + PPi + AMP + L-Alanine + 4-Methyl-5-2-phosphoethyl-thiazole + 4-Hydroxy-benzylalcohol | cytoplasma | - | (Propionibacterium_freudenreichii_subsp._shermanii_CIRM-BIA1.CDS.2155 or Propionibacterium_freudenreichii_subsp._shermanii_CIRM-BIA1.CDS.1658) and Propionibacterium_freudenreichii_subsp._shermanii_CIRM-BIA1.CDS.1660 and Propionibacterium_freudenreichii_subsp._shermanii_CIRM-BIA1.CDS.1498 and Propionibacterium_freudenreichii_subsp._shermanii_CIRM-BIA1.CDS.1659 | -
rxn12636_c0: aminopeptidase | H2O + H+ + met-L-ala-L <-> L-Alanine + L-Methionine | cytoplasma | - | Propionibacterium_freudenreichii_subsp._shermanii_CIRM-BIA1.CDS.1113 or Propionibacterium_freudenreichii_subsp._shermanii_CIRM-BIA1.CDS.1609 or Propionibacterium_freudenreichii_subsp._shermanii_CIRM-BIA1.CDS.635 or Propionibacterium_freudenreichii_subsp._shermanii_CIRM-BIA1.CDS.847 | -
rxn12644_c0: aminopeptidase | H2O + ala-L-Thr-L <-> L-Alanine + L-Threonine | cytoplasma | - | Propionibacterium_freudenreichii_subsp._shermanii_CIRM-BIA1.CDS.1113 or Propionibacterium_freudenreichii_subsp._shermanii_CIRM-BIA1.CDS.847 or Propionibacterium_freudenreichii_subsp._shermanii_CIRM-BIA1.CDS.1609 or Propionibacterium_freudenreichii_subsp._shermanii_CIRM-BIA1.CDS.635 | -
rxn02286_c0: UDP-N-acetylmuramate:L-alanine ligase (ADP-forming) | ATP + L-Alanine + UDP-MurNAc -> ADP + Phosphate + H+ + UDP-N-acetylmuramoyl-L-alanine | cytoplasma | 6.3.2.8 | Propionibacterium_freudenreichii_subsp._shermanii_CIRM-BIA1.CDS.1555 | -
rxn02008_c0: UDP-N-acetylmuramoyl-L-alanine:D-glutamate ligase(ADP-forming) | ATP + D-Glutamate + UDP-N-acetylmuramoyl-L-alanine -> ADP + Phosphate + H+ + UDP-N-acetylmuramoyl-L-alanyl-D-glutamate | cytoplasma | 6.3.2.9 | Propionibacterium_freudenreichii_subsp._shermanii_CIRM-BIA1.CDS.1558 | -
rxn02011_c0: UDP-N-acetylmuramoyl-L-alanyl-D-glutamate:meso-2,6- | ATP + meso-2,6-Diaminopimelate + UDP-N-acetylmuramoyl-L-alanyl-D-glutamate -> ADP + Phosphate + H+ + UDP-N-acetylmuramoyl-L-alanyl-D-gamma-glutamyl-meso-2-6-diaminopimelate | cytoplasma | 6.3.2.13 | Propionibacterium_freudenreichii_subsp._shermanii_CIRM-BIA1.CDS.1561 | -
rxn12641_c0: aminopeptidase | H2O + L-alanylglycine <-> Glycine + L-Alanine | cytoplasma | 3.4.13.18 | Propionibacterium_freudenreichii_subsp._shermanii_CIRM-BIA1.CDS.1113 or Propionibacterium_freudenreichii_subsp._shermanii_CIRM-BIA1.CDS.847 or Propionibacterium_freudenreichii_subsp._shermanii_CIRM-BIA1.CDS.1609 or Propionibacterium_freudenreichii_subsp._shermanii_CIRM-BIA1.CDS.635 | -
rxn12637_c0: aminopeptidase | H2O + gly-asp-L <-> Glycine + L-Aspartate | cytoplasma | 3.4.13.18 | Propionibacterium_freudenreichii_subsp._shermanii_CIRM-BIA1.CDS.1113 or Propionibacterium_freudenreichii_subsp._shermanii_CIRM-BIA1.CDS.847 or Propionibacterium_freudenreichii_subsp._shermanii_CIRM-BIA1.CDS.1609 or Propionibacterium_freudenreichii_subsp._shermanii_CIRM-BIA1.CDS.635 | -
rxn12844_c0: Gly-Cys aminopeptidase | H2O + Gly-Cys <-> Glycine + L-Cysteine | cytoplasma | 3.4.11.2 | Propionibacterium_freudenreichii_subsp._shermanii_CIRM-BIA1.CDS.1113 or Propionibacterium_freudenreichii_subsp._shermanii_CIRM-BIA1.CDS.847 or Propionibacterium_freudenreichii_subsp._shermanii_CIRM-BIA1.CDS.1609 or Propionibacterium_freudenreichii_subsp._shermanii_CIRM-BIA1.CDS.635 | -
rxn12645_c0: aminopeptidase | H2O + gly-asn-L <-> Glycine + L-Asparagine | cytoplasma | - | Propionibacterium_freudenreichii_subsp._shermanii_CIRM-BIA1.CDS.1113 or Propionibacterium_freudenreichii_subsp._shermanii_CIRM-BIA1.CDS.847 or Propionibacterium_freudenreichii_subsp._shermanii_CIRM-BIA1.CDS.1609 or Propionibacterium_freudenreichii_subsp._shermanii_CIRM-BIA1.CDS.635 | -
rxn12845_c0: Gly-Leu aminopeptidase | H2O + Gly-Leu <-> Glycine + L-Leucine | cytoplasma | 3.4.11.2 | Propionibacterium_freudenreichii_subsp._shermanii_CIRM-BIA1.CDS.1113 or Propionibacterium_freudenreichii_subsp._shermanii_CIRM-BIA1.CDS.847 or Propionibacterium_freudenreichii_subsp._shermanii_CIRM-BIA1.CDS.1609 or Propionibacterium_freudenreichii_subsp._shermanii_CIRM-BIA1.CDS.635 | -
rxn00650_c0: membrane alanyl aminopeptidase | H2O + Cys-Gly <-> Glycine + L-Cysteine | cytoplasma | 3.4.11.1, 3.4.11.2, 3.4.11.23 | Propionibacterium_freudenreichii_subsp._shermanii_CIRM-BIA1.CDS.1113 or Propionibacterium_freudenreichii_subsp._shermanii_CIRM-BIA1.CDS.847 or Propionibacterium_freudenreichii_subsp._shermanii_CIRM-BIA1.CDS.1609 or Propionibacterium_freudenreichii_subsp._shermanii_CIRM-BIA1.CDS.635 | -
rxn12646_c0: aminopeptidase | H2O + Gly-Gln <-> Glycine + L-Glutamine | cytoplasma | 3.4.13.18 | Propionibacterium_freudenreichii_subsp._shermanii_CIRM-BIA1.CDS.1113 or Propionibacterium_freudenreichii_subsp._shermanii_CIRM-BIA1.CDS.847 or Propionibacterium_freudenreichii_subsp._shermanii_CIRM-BIA1.CDS.1609 or Propionibacterium_freudenreichii_subsp._shermanii_CIRM-BIA1.CDS.635 | -
rxn12846_c0: Gly-Phe aminopeptidase | H2O + Gly-Phe <-> Glycine + L-Phenylalanine | cytoplasma | 3.4.11.2 | Propionibacterium_freudenreichii_subsp._shermanii_CIRM-BIA1.CDS.1113 or Propionibacterium_freudenreichii_subsp._shermanii_CIRM-BIA1.CDS.847 or Propionibacterium_freudenreichii_subsp._shermanii_CIRM-BIA1.CDS.1609 or Propionibacterium_freudenreichii_subsp._shermanii_CIRM-BIA1.CDS.635 | -
rxn12847_c0: Gly-Try aminopeptidase | H2O + Gly-Tyr <-> Glycine + L-Tyrosine | cytoplasma | 3.4.11.2 | Propionibacterium_freudenreichii_subsp._shermanii_CIRM-BIA1.CDS.1113 or Propionibacterium_freudenreichii_subsp._shermanii_CIRM-BIA1.CDS.847 or Propionibacterium_freudenreichii_subsp._shermanii_CIRM-BIA1.CDS.1609 or Propionibacterium_freudenreichii_subsp._shermanii_CIRM-BIA1.CDS.635 | -
rxn12635_c0: aminopeptidase | H2O + Gly-Met <-> Glycine + L-Methionine | cytoplasma | 3.4.13.18 | Propionibacterium_freudenreichii_subsp._shermanii_CIRM-BIA1.CDS.1113 or Propionibacterium_freudenreichii_subsp._shermanii_CIRM-BIA1.CDS.847 or Propionibacterium_freudenreichii_subsp._shermanii_CIRM-BIA1.CDS.1609 or Propionibacterium_freudenreichii_subsp._shermanii_CIRM-BIA1.CDS.635 | -
rxn02895_c0: 5-Phospho-D-ribosylamine:glycine ligase (ADP-forming) | ATP + Glycine + 5-Phosphoribosylamine -> ADP + Phosphate + H+ + GAR | cytoplasma | 6.3.4.13 | Propionibacterium_freudenreichii_subsp._shermanii_CIRM-BIA1.CDS.436 | -
rxn03004_c0: 10-Formyltetrahydrofolate:5'-phosphoribosylglycinamide | 10-Formyltetrahydrofolate + GAR <-> H+ + Tetrahydrofolate + N-Formyl-GAR | cytoplasma | 2.1.2.2 | Propionibacterium_freudenreichii_subsp._shermanii_CIRM-BIA1.CDS.720 | -
rxn03137_c0: 10-Formyltetrahydrofolate:5'-phosphoribosyl-5-amino-4- | 10-Formyltetrahydrofolate + AICAR <-> Tetrahydrofolate + FAICAR | cytoplasma | 2.1.2.3 | Propionibacterium_freudenreichii_subsp._shermanii_CIRM-BIA1.CDS.721 | -
rxn00690_c0: Formate:tetrahydrofolate ligase (ADP-forming) | ATP + Formate + Tetrahydrofolate <-> ADP + Phosphate + 10-Formyltetrahydrofolate | cytoplasma | 6.3.4.3 | Propionibacterium_freudenreichii_subsp._shermanii_CIRM-BIA1.CDS.512 | -
rxn01211_c0: 5,10-Methenyltetrahydrofolate 5-hydrolase(decyclizing) | H2O + 5-10-Methenyltetrahydrofolate <-> H+ + 10-Formyltetrahydrofolate | cytoplasma | 3.5.4.9 | Propionibacterium_freudenreichii_subsp._shermanii_CIRM-BIA1.CDS.723 or Propionibacterium_freudenreichii_subsp._shermanii_CIRM-BIA1.CDS.512 | -
rxnnew72_c0: Small molecule pool representation | 0.051 NAD + 0.0509 NADH + 0.0455 NADPH + 0.0455 NADP + 0.0442 CoA + 0.3868 NH3 + 0.0431 FAD + 0.1372 Pyridoxal phosphate + 0.0846 S-Adenosyl-L-methionine + 0.055 Heme + 0.0206 Mn2+ + 0.1289 Sulfate + 0.0798 TPP + 0.0762 Tetrahydrofolate + 0.1548 Cl + 0.1389 BIOT + 0.0742 5-10-Methylenetetrahydrofolate + 0.0008 Co2+ + 0.0214 Calomide + 0.0716 10-Formyltetrahydrofolate + 5.8028 K+ + 0.0897 Riboflavin + 0.2579 Mg + 0.0738 5-Methyltetrahydrofolate + 0.0372 Siroheme + 0.1996 Fe2+ + 0.2321 fe3 + 0.0634 2Fe2S + 0.0317 4Fe4S + 0.0428 Menaquinol-9(4H) -> Small molecule pool | cytoplasma | - | BIOMASS | -
biomass_c0: Propionibacterium biomass equation (mmol/g DW) | 0.038 DNA [cytoplasma] + 0.434 Protein [cytoplasma] + 0.176 RNA [cytoplasma] + 0.03 Propionibacterium lipids [cytoplasma] + 0.032 Small molecule pool [cytoplasma] + 0.2 Propionibacterium cell wall [cytoplasma] -> Biomass [extracellular] | several | - | BIOMASS | -
rxn00692_c0: 5,10-Methylenetetrahydrofolate:glycine hydroxymethyltransferase | H2O + Glycine + 5-10-Methylenetetrahydrofolate <-> L-Serine + Tetrahydrofolate | cytoplasma | 2.1.2.1 | Propionibacterium_freudenreichii_subsp._shermanii_CIRM-BIA1.CDS.1851 | -
rxn01964_c0: L-Serine hydro-lyase (adding indoleglycerol-phosphate) | L-Serine + Indoleglycerol phosphate -> H2O + L-Tryptophan + Glyceraldehyde3-phosphate | cytoplasma | 4.2.1.20 | Propionibacterium_freudenreichii_subsp._shermanii_CIRM-BIA1.CDS.1218 and Propionibacterium_freudenreichii_subsp._shermanii_CIRM-BIA1.CDS.1219 | -
rxn05663_c0: L-tryptophan transport in via proton symport | L-Tryptophan [extracellular] + H+ [extracellular] <-> L-Tryptophan [cytoplasma] + H+ [cytoplasma] | several | 2.A.3.1.- | Propionibacterium_freudenreichii_subsp._shermanii_CIRM-BIA1.CDS.374 or Propionibacterium_freudenreichii_subsp._shermanii_CIRM-BIA1.CDS.227 | -
rxnnew73_c0: Propionibacterium protein biosynthesis | 35.8 ATP + 0.534 L-Glutamate + 1.021 Glycine + 1.182 L-Alanine + 0.151 L-Lysine + 0.39 L-Aspartate + 0.222 L-Arginine + 0.302 L-Glutamine + 0.43 L-Serine + 0.258 L-Methionine + 0.073 L-Tryptophan + 0.293 L-Phenylalanine + 0.143 L-Tyrosine + 0.167 L-Cysteine + 0.293 L-Leucine + 0.172 L-Histidine + 0.772 L-Proline + 0.385 L-Asparagine + 0.456 L-Valine + 0.55 L-Threonine + 0.521 L-Isoleucine -> 35.8 ADP + 35.8 Phosphate + Protein | cytoplasma | - | - | -
rxn01200_c0: Sedoheptulose-7-phosphate:D-glyceraldehyde-3-phosphate | Glyceraldehyde3-phosphate + Sedoheptulose7-phosphate <-> ribose-5-phosphate + D-Xylulose5-phosphate | cytoplasma | 2.2.1.1 | Propionibacterium_freudenreichii_subsp._shermanii_CIRM-BIA1.CDS.2213 | -
rxn00772_c0: ATP:D-ribose 5-phosphotransferase | ATP + D-Ribose <-> ADP + ribose-5-phosphate | cytoplasma | 2.7.1.15 | Propionibacterium_freudenreichii_subsp._shermanii_CIRM-BIA1.CDS.358 | -
rxn00776_c0: Uracil hydro-lyase (adding D-ribose 5-phosphate) | Uracil + ribose-5-phosphate -> H2O + Pseudouridine 5'-phosphate | cytoplasma | 3.2.-.-, 4.2.1.70 | - | -
rxn00770_c0: ATP:D-ribose-5-phosphate pyrophosphotransferase | ATP + ribose-5-phosphate <-> AMP + PRPP | cytoplasma | 2.7.6.1 | Propionibacterium_freudenreichii_subsp._shermanii_CIRM-BIA1.CDS.2203 or Propionibacterium_freudenreichii_subsp._shermanii_CIRM-BIA1.CDS.1743 | -
rxn00915_c0: GMP:pyrophosphate phosphoribosyltransferase | PRPP + Guanine -> PPi + GMP | cytoplasma | 2.4.2.22, 2.4.2.7, 2.4.2.8 | Propionibacterium_freudenreichii_subsp._shermanii_CIRM-BIA1.CDS.2008 or Propionibacterium_freudenreichii_subsp._shermanii_CIRM-BIA1.CDS.1642 | -
rxn00239_c0: ATP:(d)GMP phosphotransferase | ATP + GMP <-> ADP + GDP | cytoplasma | 2.7.4.8 | Propionibacterium_freudenreichii_subsp._shermanii_CIRM-BIA1.CDS.1173 | -
rxn09562_c0: guanylate kinase (GMP:dATP) | dATP + GMP <-> GDP + dADP | cytoplasma | - | Propionibacterium_freudenreichii_subsp._shermanii_CIRM-BIA1.CDS.1173 | -
rxn00839_c0: ATP:nucleoside-diphosphate phosphatransferase | ATP + dADP <-> ADP + dATP | cytoplasma | 2.7.4.6 | Propionibacterium_freudenreichii_subsp._shermanii_CIRM-BIA1.CDS.873 | -
rxnnew75_c0: Propionibacterium DNA biosynthesis | 4.457 ATP + 0.5569 dATP + 1.0674 dGTP + 1.0674 dCTP + 0.5569 TTP -> 4.457 ADP + 4.457 Phosphate + 3.2486 PPi + DNA | cytoplasma | - | - | -
rxn01127_c0: ATP:AMP phosphotransferase | ATP + dAMP <-> ADP + dADP | cytoplasma | 2.7.4.11, 2.7.4.3 | Propionibacterium_freudenreichii_subsp._shermanii_CIRM-BIA1.CDS.634 | -
rxn03538_c0: Adenosylcobalamin 5'-phosphate synthase | alpha-Ribazole + Adenosylcobinamide-GDP <-> GMP + Calomide | cytoplasma | 2.7.8.26 | - | -
rxn08194_c0: cob(I)alamin adenosyltransferase | ATP + Cbl <-> Calomide + Triphosphate | cytoplasma | 2.5.1.17 | Propionibacterium_freudenreichii_subsp._shermanii_CIRM-BIA1.CDS.1249 | -
rxnnew81_c0: Vitamin B12 generation | H2O + Calomide <-> Phosphate + Vitamin B12 | cytoplasma | - | Open_problem | -
rxnnew43_c0: Vitamin symport | H+ [extracellular] + Vitamin B12 [cytoplasma] -> H+ [cytoplasma] + Vitamin B12 [extracellular] | several | - | Transporters_added_without_gene_assignment | -
rxn10052_c0: adenylate kinase (Inorganic triphosphate) | AMP + H+ + Triphosphate -> ADP + PPi | cytoplasma | - | Propionibacterium_freudenreichii_subsp._shermanii_CIRM-BIA1.CDS.634 | -
rxn05029_c0: ATP:cobinamide Cobeta-adenosyltransferase | ATP + Cobinamide <-> Triphosphate + Adenosyl cobinamide | cytoplasma | 2.5.1.17 | Propionibacterium_freudenreichii_subsp._shermanii_CIRM-BIA1.CDS.1249 | -
rxn01352_c0: dGTP triphosphohydrolase | H2O + dGTP <-> H+ + Deoxyguanosine + Triphosphate | cytoplasma | 3.1.5.1 | Propionibacterium_freudenreichii_subsp._shermanii_CIRM-BIA1.CDS.964 | -
rxn06118_c0: Polyphosphate:D-glucose 6-phosphotransferase | D-Glucose + H+ + Polyphosphate <-> D-glucose-6-phosphate + Triphosphate | cytoplasma | 2.7.1.63 | Propionibacterium_freudenreichii_subsp._shermanii_CIRM-BIA1.CDS.286 | -
rxn00558_c0: D-Glucose-6-phosphate ketol-isomerase | D-glucose-6-phosphate <-> D-fructose-6-phosphate | cytoplasma | 5.3.1.9 | Propionibacterium_freudenreichii_subsp._shermanii_CIRM-BIA1.CDS.467 | -
rxn00545_c0: ATP:D-fructose-6-phosphate 1-phosphotransferase | ATP + D-fructose-6-phosphate <-> ADP + D-fructose-1,6-bisphosphate | cytoplasma | 2.7.1.11 | Propionibacterium_freudenreichii_subsp._shermanii_CIRM-BIA1.CDS.866 | -
rxn00786_c0: D-Fructose-1,6-bisphosphate D-glyceraldehyde-3-phosphate-lyase | D-fructose-1,6-bisphosphate <-> Glycerone-phosphate + Glyceraldehyde3-phosphate | cytoplasma | 4.1.2.13 | Propionibacterium_freudenreichii_subsp._shermanii_CIRM-BIA1.CDS.1892 or Propionibacterium_freudenreichii_subsp._shermanii_CIRM-BIA1.CDS.2374 | -
rxn00612_c0: sn-Glycerol-3-phosphate:NADP+ 2-oxidoreductase | NADPH + H+ + Glycerone-phosphate -> NADP + Glycerol-3-phosphate | cytoplasma | 1.1.1.94 | Propionibacterium_freudenreichii_subsp._shermanii_CIRM-BIA1.CDS.87 | -
rxn08802_c0: Lysophospholipase L1 (2-acylglycerophosphotidate, n-C18:1) (periplasm) | H2O + 1-octadec-11-enoyl-sn-glycerol 3-phosphate <-> H+ + Glycerol-3-phosphate + octadecenoate | cytoplasma | 3.1.1.5 | Propionibacterium_freudenreichii_subsp._shermanii_CIRM-BIA1.CDS.520 or Propionibacterium_freudenreichii_subsp._shermanii_CIRM-BIA1.CDS.2299 | -
rxn09110_c0: Phosphatidylglycerol synthase (n-C14:1) | Glycerol-3-phosphate + CDP-1,2-ditetradec-7-enoylglycerol <-> CMP + Phosphatidylglycerophosphate ditetradec-7-enoyl | cytoplasma | 2.7.8.5 | Propionibacterium_freudenreichii_subsp._shermanii_CIRM-BIA1.CDS.1344 or Propionibacterium_freudenreichii_subsp._shermanii_CIRM-BIA1.CDS.1266 or Propionibacterium_freudenreichii_subsp._shermanii_CIRM-BIA1.CDS.1269 | -
rxn09113_c0: Phosphatidylglycerol synthase (n-C18:0) | Glycerol-3-phosphate + CDP-1,2-dioctadecanoylglycerol <-> CMP + Phosphatidylglycerophosphate dioctadecanoyl | cytoplasma | 2.7.8.5 | Propionibacterium_freudenreichii_subsp._shermanii_CIRM-BIA1.CDS.1344 or Propionibacterium_freudenreichii_subsp._shermanii_CIRM-BIA1.CDS.1266 or Propionibacterium_freudenreichii_subsp._shermanii_CIRM-BIA1.CDS.1269 | -
rxn08818_c0: Lysophospholipase L2 (2-acylglycerophosphotidate, n-C14:0) | H2O + 2-tetradecanoyl-sn-glycerol 3-phosphate <-> H+ + Glycerol-3-phosphate + Myristic acid | cytoplasma | 3.1.1.5 | Propionibacterium_freudenreichii_subsp._shermanii_CIRM-BIA1.CDS.520 or Propionibacterium_freudenreichii_subsp._shermanii_CIRM-BIA1.CDS.2299 | -
rxn00615_c0: ATP:glycerol 3-phosphotransferase | ATP + Glycerol <-> ADP + Glycerol-3-phosphate | cytoplasma | 2.7.1.30 | Propionibacterium_freudenreichii_subsp._shermanii_CIRM-BIA1.CDS.1463 | -
rxn10264_c0: isohexadecanoyl-CDPdiacylglycerol:sn-glycerol-3-phosphate 3-phosphatidyltransferase | Glycerol-3-phosphate + CDP-1,2-diisohexadecanoylglycerol <-> CMP + Diisohexadecanoylphosphatidylglycerophosphate | cytoplasma | 2.7.8.5 | Propionibacterium_freudenreichii_subsp._shermanii_CIRM-BIA1.CDS.1344 or Propionibacterium_freudenreichii_subsp._shermanii_CIRM-BIA1.CDS.1266 or Propionibacterium_freudenreichii_subsp._shermanii_CIRM-BIA1.CDS.1269 | -
rxn08556_c0: glycerol-3-phosphate dehydrogenase (ubiquinone-8) | Glycerol-3-phosphate + Ubiquinone-8 -> Glycerone-phosphate + Ubiquinol-8 | cytoplasma | 1.1.5.3, 1.1.99.5 | Propionibacterium_freudenreichii_subsp._shermanii_CIRM-BIA1.CDS.1320 and Propionibacterium_freudenreichii_subsp._shermanii_CIRM-BIA1.CDS.1321 and Propionibacterium_freudenreichii_subsp._shermanii_CIRM-BIA1.CDS.1322 | -
rxn01870_c0: D-Fructose 1-phosphate D-glyceraldehyde-3-phosphate-lyase | D-fructose-1-phosphate <-> Glycerone-phosphate + D-Glyceraldehyde | cytoplasma | 4.1.2.13 | Propionibacterium_freudenreichii_subsp._shermanii_CIRM-BIA1.CDS.1892 | -
rxn00745_c0: Phosphoenolpyruvate:glycerone phosphotransferase | Phosphoenolpyruvate + Glycerone <-> Pyruvate + Glycerone-phosphate | cytoplasma | 2.7.1.121 | Propionibacterium_freudenreichii_subsp._shermanii_CIRM-BIA1.CDS.837 and Propionibacterium_freudenreichii_subsp._shermanii_CIRM-BIA1.CDS.838 and Propionibacterium_freudenreichii_subsp._shermanii_CIRM-BIA1.CDS.835 | -
rxn05226_c0: Glucose-phosphotransferase (PTS) system | D-Glucose [extracellular] + Phosphoenolpyruvate [cytoplasma] <-> Pyruvate [cytoplasma] + D-glucose-6-phosphate [cytoplasma] | several | - | Propionibacterium_freudenreichii_subsp._shermanii_CIRM-BIA1.CDS.1926 and Propionibacterium_freudenreichii_subsp._shermanii_CIRM-BIA1.CDS.1925 and Propionibacterium_freudenreichii_subsp._shermanii_CIRM-BIA1.CDS.158 | -
rxn05647_c0: salicin transport via PEP:Pyr PTS | Phosphoenolpyruvate [cytoplasma] + Salicin [extracellular] <-> Pyruvate [cytoplasma] + Salicin-6P [cytoplasma] | several | - | Propionibacterium_freudenreichii_subsp._shermanii_CIRM-BIA1.CDS.1926 and Propionibacterium_freudenreichii_subsp._shermanii_CIRM-BIA1.CDS.1925 and Propionibacterium_freudenreichii_subsp._shermanii_CIRM-BIA1.CDS.158 | -
rxn03884_c0: 2-dehydro-3-deoxy-D-gluconate-6-phosphate | 2-Keto-3-deoxy-6-phosphogluconate <-> Pyruvate + Glyceraldehyde3-phosphate | cytoplasma | 4.1.2.-, 4.1.2.14 | Propionibacterium_freudenreichii_subsp._shermanii_CIRM-BIA1.CDS.465 | -
rxn00328_c0: 4-Hydroxy-2-oxoglutarate glyoxylate-lyase | 4-Hydroxy-2-oxoglutarate <-> Pyruvate + Glyoxalate | cytoplasma | 4.1.3.16, 4.1.3.42 | Propionibacterium_freudenreichii_subsp._shermanii_CIRM-BIA1.CDS.465 | -
rxn05501_c0: arbutin transport via PEP:Pyr PTS | Phosphoenolpyruvate [cytoplasma] + Ursin [extracellular] <-> Pyruvate [cytoplasma] + Arbutin-6P [cytoplasma] | several | - | Propionibacterium_freudenreichii_subsp._shermanii_CIRM-BIA1.CDS.1926 and Propionibacterium_freudenreichii_subsp._shermanii_CIRM-BIA1.CDS.1925 and Propionibacterium_freudenreichii_subsp._shermanii_CIRM-BIA1.CDS.158 | -
rxn08291_c0: D-Amino acid dehydrogenase | H2O + FAD + D-Alanine <-> NH3 + Pyruvate + FADH2 | cytoplasma | 1.4.99.1 | Propionibacterium_freudenreichii_subsp._shermanii_CIRM-BIA1.CDS.2161 | -
rxn00152_c0: Pyruvate:oxygen 2-oxidoreductase (phosphorylating) | O2 + Phosphate + Pyruvate + 2 H+ -> CO2 + H2O2 + Acetylphosphate | cytoplasma | 1.2.3.3 | Propionibacterium_freudenreichii_subsp._shermanii_CIRM-BIA1.CDS.483 | -
rxn00227_c0: Acetyl phosphate phosphohydrolase | H2O + Acetylphosphate -> Phosphate + Acetate + 2 H+ | cytoplasma | 3.6.1.7 | Propionibacterium_freudenreichii_subsp._shermanii_CIRM-BIA1.CDS.46 | -
rxn00225_c0: ATP:acetate phosphotransferase | ATP + Acetate + H+ <-> ADP + Acetylphosphate | cytoplasma | 2.7.2.1, 2.7.2.15 | Propionibacterium_freudenreichii_subsp._shermanii_CIRM-BIA1.CDS.76 | -
rxn00173_c0: Acetyl-CoA:orthophosphate acetyltransferase | Phosphate + Acetyl-CoA + H+ <-> CoA + Acetylphosphate | cytoplasma | 2.3.1.8 | Propionibacterium_freudenreichii_subsp._shermanii_CIRM-BIA1.CDS.77 | -
rxnnew10_c0: Acetate:CoA transferase | Acetate + Succinyl-CoA <-> Acetyl-CoA + Succinate | cytoplasma | - | Propionibacterium_freudenreichii_subsp._shermanii_CIRM-BIA1.CDS.345 | -